Path2Models BMID000000142387: Reactions with no subsystem
Organism: Spirochaeta africana (strain ATCC 700263 / DSM 8902 / Z-7692)
17 reactions and 23 genes.

reaction | equation | compartment | EC | gene rule | PMID
MNXR15807_i: O3-acetyl-L-serine:thiosulfate 2-amino-2-carboxyethyltransferase (reducing, L-cysteine-forming) | H(+) + thioredoxin + trioxidosulfanidosulfate(1-) + O-acetyl-L-serine zwitterion <-> thioredoxin disulfide + acetate + L-cysteine zwitterion + HSO(3)(-) | intracellular | 2.5.1.47, 2.5.1.49, 4.2.99.8 | Spiaf_2045 or Spiaf_2449 or Spiaf_2044 | -
MNXR1171_i: citrate oxaloacetate-lyase (forming acetate from the pro-S carboxymethyl group of citrate) | citrate <-> acetate + oxaloacetate | intracellular | 4.1.3.6 | Spiaf_2703 | -
MNXR14767_i: Cystathionine L-homocysteine-lyase (deaminating) | H2O + cystathionine <-> homocysteine zwitterion + NH4(+) + pyruvate | intracellular | 4.4.1.8 | Spiaf_2562 | -
MNXR56370_i: 2-Acetolactate pyruvate-lyase (carboxylating) | pyruvate + 2-Hydroxyethyl-ThPP <-> H(+) + 2-acetyllactate + Thiamine diphosphate | intracellular | 2.2.1.6 | Spiaf_1663 or Spiaf_1664 | -
MNXR4132_i: pyruvate:NAD+ 2-oxidoreductase (CoA-acetylating) | CoA + pyruvate + NAD(+) <-> NADH(2-) + CO(2) + acetyl-CoA(4-) | intracellular | 1.2.1.-, 1.2.1.51, 1.2.4.1, 1.8.1.4, 2.3.1.12 | Spiaf_0773 or Spiaf_1800 or Spiaf_1801 or Spiaf_1802 or Spiaf_1803 or Spiaf_2421 | -
MNXR48676_i: Acetyl-CoA:carbon-dioxide ligase (ADP-forming) | acetyl-CoA(4-) + Carboxybiotin-carboxyl-carrier protein <-> malonyl-CoA(5-) + Holo-[carboxylase] | intracellular | 6.4.1.2 | Spiaf_2211 or Spiaf_2212 or Spiaf_2213 or Spiaf_2214 | -
MNXR48675_i: biotin-carboxyl-carrier-protein:carbon-dioxide ligase (ADP-forming) | ATP + bicarbonate + Holo-[carboxylase] <-> Carboxybiotin-carboxyl-carrier protein + ADP + phosphate | intracellular | 6.3.4.14 | Spiaf_2213 or Spiaf_2211 or Spiaf_2212 or Spiaf_2214 | -
R10219_i: Tetrahydrosarcinapterin + Acetyl-CoA <=> 5-Methyl-H4SPT + CoA + CO | 5,6,7,8-tetrahydrosarcinapterin + acetyl-CoA(4-) <-> 5-methyltetrahydrosarcinapterin(4-) + CoA + carbon monoxide(1+) | intracellular | 2.3.1.- | Spiaf_2223 | -
MNXR48459_i: 3-methyl-2-oxobutanoate:[dihydrolipoyllysine-residue (2-methylpropanoyl)transferase] lipoyllysine 2-oxidoreductase (decarboxylating, acceptor-2-methylpropanoylating) | H(+) + 3-methyl-2-oxobutanoate + Enzyme N6-(lipoyl)lysine <-> CO(2) + [Dihydrolipoyllysine-residue (2-methylpropanoyl)transferase] S-(2-methylpropanoyl)dihydrolipoyllysine | intracellular | 1.2.4.4 | Spiaf_2502 | -
MNXR48658_i: (S)-3-Methyl-2-oxopentanoate:[dihydrolipoyllysine-residue (2-methylpropanoyl)transferase] lipoyllysine 2-oxidoreductase (decarboxylating, acceptor-2-methylpropanoylating) | H(+) + (S)-3-methyl-2-oxovalerate + Enzyme N6-(lipoyl)lysine <-> CO(2) + [Dihydrolipoyllysine-residue (2-methylpropanoyl)transferase] S-(2-methylbutanoyl)dihydrolipoyllysine | intracellular | 1.2.4.4 | Spiaf_2502 | -
MNXR48460_i: 4-methyl-2-oxopentanoate:[dihydrolipoyllysine-residue (2-methylpropanoyl)transferase] lipoyllysine 2-oxidoreductase (decarboxylating, acceptor-2-methylpropanoylating) | H(+) + 4-methyl-2-oxopentanoate + Enzyme N6-(lipoyl)lysine <-> CO(2) + [Dihydrolipoyllysine-residue (2-methylpropanoyl)transferase] S-(3-methylbutanoyl)dihydrolipoyllysine | intracellular | 1.2.4.4 | Spiaf_2502 | -
MNXR595_i: 2-Oxoglutarate dehydrogenase complex | CoA + 2-oxoglutarate + NAD(+) <-> NADH(2-) + CO(2) + succinyl-CoA(5-) | intracellular | 1.2.1.52, 1.2.4.2, 1.8.1.4, 2.3.1.61 | Spiaf_0773 or Spiaf_1800 | -
MNXR48458_i: 2-oxoglutarate:[dihydrolipoyllysine-residue succinyltransferase]-lipoyllysine 2-oxidoreductase (decarboxylating, acceptor-succinylating) | 2 H(+) + 2-oxoglutarate + Enzyme N6-(lipoyl)lysine <-> CO(2) + [Dihydrolipoyllysine-residue succinyltransferase] S-succinyldihydrolipoyllysine | intracellular | 1.2.4.2 | Spiaf_0773 or Spiaf_1800 | -
MNXR5662_i: RXN-13158.c | NAD(+) + (2R,3S)-3-isopropylmalate(2-) <-> NADH(2-) + CO(2) + 4-methyl-2-oxopentanoate | intracellular | 1.1.1.85 | Spiaf_2757 | -
MNXR30608_i: citrate hydroxymutase | isocitrate(3-) <-> citrate | intracellular | 4.2.1.3 | Spiaf_1738 | -
MNXR6217_i: 3-isopropylmalate dehydratase | (2S)-2-isopropylmalate(2-) <-> (2R,3S)-3-isopropylmalate(2-) | intracellular | 4.2.1.33 | Spiaf_2344 or Spiaf_2345 | -
BIOMASS_REACTION | glycine + L-tyrosine zwitterion + L-aspartate(1-) + L-lysinium(1+) + L-threonine zwitterion + L-isoleucine zwitterion + L-leucine zwitterion + L-valine zwitterion + L-argininium(1+) + L-asparagine zwitterion + glutamate(1-) + L-glutamine zwitterion + L-proline + L-histidine zwitterion + L-alanine zwitterion + L-serine + L-cysteine zwitterion + L-methionine zwitterion + L-phenylalanine + L-tryptophan zwitterion + AMP + GMP(3-) + CMP + UMP(2-) + dAMP + dGMP(2-) + dCMP(2-) + dTMP + glycogen + ATP -> ADP + phosphate + biomass | biomass | - | - | -

Genes: Spiaf_2213, Spiaf_2211, Spiaf_2212, Spiaf_2214, Spiaf_2045, Spiaf_2449, Spiaf_2044, Spiaf_1663, Spiaf_1664, Spiaf_2223, Spiaf_2562, Spiaf_2502, Spiaf_1738, Spiaf_0773, Spiaf_1800, Spiaf_1801, Spiaf_1802, Spiaf_1803, Spiaf_2421, Spiaf_2703, Spiaf_2757, Spiaf_2344, Spiaf_2345